# Phosphatidylethanolamine Biosynthesis PE(14:0/20:3(8Z,11Z,14Z)) (SMP0082249, PW083267)

Organism: Bos taurus
Category: Metabolite Pathway / Metabolic
Propagated by homology from SMP0015072

## Summary
Phosphatidylethanolamines (PE) are a class of phospholipids that incorporate a phosphoric acid headgroup into a diacylglycerol backbone. They are the second most abundant phospholipid in eukaryotic cell membranes, and contrary to phosphatidylcholine, it is concentrated with phosphatidylserine in the cell membrane's inner leaflet. In the visualization, all enzymes that are dark green in colour are membrane-localized. The first pathway synthesizes phosphatidylethanolamine from ethanolamine via the Kennedy pathway. First, the cytosol-localized enzyme choline/ethanolamine kinase catalyzes the conversion of choline into phosphocholine. Second, choline-phosphate cytidylyltransferase, localized to the endoplasmic reticulum membrane, catalyzes the conversion of phosphocholine to CDP-choline. Last, choline/ethanolaminephosphotransferase catalyzes phosphatidylcholine biosynthesis from CDP-choline. It requires either magnesium or manganese ions as cofactors. Phosphatidylethanolamine is also synthesized from phosphatidylserine at the mitochondrial inner membrane by phosphatidylserine decarboxylase. Phosphatidylserine, itself, is synthesized using a base-exchange reaction with phosphatidylcholine. This reaction is catalyzed by phosphatidylserine synthase which is located in the endoplasmic reticulum membrane.

## Reactions
1. Ethanolamine + Adenosine triphosphate => Adenosine diphosphate + Hydrogen Ion + O-Phosphoethanolamine; catalysed by Choline kinase alpha (CHKA); EC 2.7.1.82
2. Cytidine triphosphate + O-Phosphoethanolamine => CDP-Ethanolamine + Pyrophosphate; catalysed by Ethanolamine-phosphate cytidylyltransferase (PCYT2); EC 2.7.7.14
3. CDP-Ethanolamine + DG(14:0/20:3(8Z,11Z,14Z)/0:0) => Cytidine monophosphate + PE(14:0/20:3(8Z,11Z,14Z)); catalysed by Ethanolaminephosphotransferase 1 (SELENOI)
4. Transport: PE(14:0/20:3(8Z,11Z,14Z)) [Endoplasmic Reticulum Membrane] => PE(14:0/20:3(8Z,11Z,14Z)) [Mitochondrial Inner Membrane]
5. L-Serine + PC(14:0/20:3(8Z,11Z,14Z)) => Choline + PS(14:0/20:3(8Z,11Z,14Z)); catalysed by Phosphatidylserine synthase 1 (PTDSS1); EC 2.7.8.-
6. Transport: PS(14:0/20:3(8Z,11Z,14Z)) [Endoplasmic Reticulum Membrane] => PS(14:0/20:3(8Z,11Z,14Z)) [Mitochondrial Inner Membrane]
7. PS(14:0/20:3(8Z,11Z,14Z)) => PE(14:0/20:3(8Z,11Z,14Z)) + Carbon dioxide; catalysed by Phosphatidylserine decarboxylase proenzyme, mitochondrial (PISD)

## Linked pathways
Phosphatidylcholine Biosynthesis via PC(14:0/20:3(8Z,11Z,14Z))

## Proteins
Phosphatidylserine decarboxylase proenzyme, mitochondrial (PISD, Q58DH2); Ethanolamine-phosphate cytidylyltransferase (PCYT2, Q5EA75); Choline kinase alpha (CHKA, F1MI39); Phosphatidylserine synthase 1 (PTDSS1, Q2KHY9); Ethanolaminephosphotransferase 1 (SELENOI, Q17QM4)

## Metabolites
Adenosine diphosphate; Adenosine triphosphate; CDP-Ethanolamine; Carbon dioxide; Choline; Cytidine monophosphate; Cytidine triphosphate; DG(14:0/20:3(8Z,11Z,14Z)/0:0); Ethanolamine; Hydrogen Ion; L-Serine; O-Phosphoethanolamine; PC(14:0/20:3(8Z,11Z,14Z)); PE(14:0/20:3(8Z,11Z,14Z)); PS(14:0/20:3(8Z,11Z,14Z)); Pyrophosphate

## References
PMID 19393038, PMID 16305752, PMID 6859873